Reactions with no subsystem in an organism or community that the file does not name
Subsystem of SRR9205638.asm1 (Gibbons-Lab/2021_microbiome_course_data), a genome-scale metabolic model of an organism or community that the file does not name. It holds 28 reactions and 21 genes.

1. Aryl alcohol dehydrogenase (AALDH)
   NADH + Phenylacetaldehyde ⇌ NAD+ + Phenylethyl alcohol  (cytosol)

2. Phosphoribosylaminoimidazole carboxylase (AIRCra)
   5-amino-1-(5-phospho-D-ribosyl)imidazole + ATP + CO2 + H2O → 5-Carboxyamino-1-(5-phospho-D-ribosyl)imidazole + ADP + 2 H+ + Phosphate  (cytosol)
   Genes: k141_22_14

3. Phosphoribosylaminoimidazole carboxymutase (AIRCrb)
   5-Carboxyamino-1-(5-phospho-D-ribosyl)imidazole → 5-amino-1-(5-phospho-D-ribosyl)imidazole-4-carboxylate  (cytosol)
   Genes: k141_22_13

4. L-aspartate oxidase (deaminating; oxaloacetate) (ASPO5_2)
   L-Aspartate + H2O + O2 → Hydrogen peroxide + H+ + Ammonia + Oxaloacetate  (cytosol)
   Genes: k141_61_230

5. Catalase  periplasm (CATpp)
   2 Hydrogen peroxide → 2 H2O + O2  (periplasm)
   Genes: k141_15_23

6. CTP synthase (NH3) (CTPS1_2)
   ATP + Ammonia + UTP → ADP + CTP + H+ + Phosphate  (cytosol)
   Genes: k141_20_67

7. Biomass reaction (Growth)
   0.000223 10-Formyltetrahydrofolate + 0.513689 L-Alanine + 0.000223 S-Adenosyl-L-methionine + 0.295792 L-Arginine + 0.241055 L-Asparagine + 0.241055 L-Aspartate + 54.1248 ATP + 0.005205 Calcium + 0.005205 Chloride + 0.000576 CoA + 0.0001 Co2+ + 0.133508 CTP + 0.000709 Copper + 0.09158 L-Cysteine + 0.026166 DATP + 0.027017 DCTP + 0.027017 DGTP + 0.026166 DTTP + 0.000223 FAD + 0.006715 Fe2+ + 0.007808 Iron (Fe3+) + 0.26316 L-Glutamine + 0.26316 L-Glutamate + 0.612638 Glycine + 0.215096 GTP + 48.6015 H2O + 0.094738 L-Histidine + 0.290529 L-Isoleucine + 0.195193 Potassium + 0.450531 L-Leucine + 0.343161 L-Lysine + 0.153686 L-Methionine + 0.008675 Magnesium + 0.000223 5,10-Methylenetetrahydrofolate + 0.000691 Manganese + 0.0001 Menaquinol 8 + 0.001831 NAD+ + 0.000447 NADP+ + 0.185265 L-Phenylalanine + 0.221055 L-Proline + 0.000223 Pyridoxal 5'-phosphate + 0.000223 Riboflavin C17H20N4O6 + 0.215792 L-Serine + 0.004338 Sulfate + 0.000223 5,6,7,8-Tetrahydrofolate + 0.000223 Thiamine diphosphate + 0.253687 L-Threonine + 0.056843 L-Tryptophan + 0.137896 L-Tyrosine + 0.1 Undecaprenyl-diphospho-N-acetylmuramoyl-(N-acetylglucosamine)-L-ala-D-glu-meso-2,6-diaminopimeloyl-D-ala-D-ala + 0.144104 UTP + 0.423162 L-Valine + 0.000341 Zinc → 53.95 ADP + 53.95 H+ + 53.9457 Phosphate + 0.773903 Diphosphate  (cytosol)

8. FGFT
   N2-Formyl-N1-(5-phospho-D-ribosyl)glycinamide + 2 H+ + 5,6,7,8-Tetrahydrofolate → N1-(5-Phospho-D-ribosyl)glycinamide + H2O + 5,10-Methenyltetrahydrofolate  (cytosol)
   Genes: k141_22_19 or k141_30_37

9. Fumarate reductase NADH (FRDx)
   Fumarate + H+ + NADH → NAD+ + Succinate  (cytosol)
   Genes: k141_2_72

10. Aldose 1 epimerase (GALM)
   D-Galactose ⇌ Alpha D galactose  (cytosol)
   Genes: k141_15_5

11. Galactokinase (GALK2)
   Alpha D galactose + ATP → ADP + Alpha-D-Galactose 1-phosphate + H+  (cytosol)
   Genes: k141_17_79

12. Glutamine synthetase (GLNS_1)
   ATP + L-Glutamate + Ammonia → ADP + L-Glutamine + Phosphate  (cytosol)
   Genes: k141_43_27

13. Glutamyl tRNA synthetase (GLUTRS_2)
   ATP + L-Glutamate + TRNA (Glu) → AMP + L-Glutamyl-tRNA(Glu) + Diphosphate  (cytosol)
   Genes: k141_15_4

14. Glycine oxidoreductase (NADH) (GOR1)
   Glyoxylate + 2 H+ + NADH + Ammonia → Glycine + H2O + NAD+  (cytosol)
   Genes: k141_53_228

15. Histidinol dehydrogenase (HISTDa_1)
   L-Histidinol + NAD+ → 2 H+ + L-Histidinal + NADH  (cytosol)
   Genes: k141_49_56

16. Histidinal dehydrogenase (HISTDb_1)
   H2O + L-Histidinal + NAD+ → H+ + L-Histidine + NADH  (cytosol)
   Genes: k141_49_56

17. 2C-methyl-D-erythritol 2,4 cyclodiphosphate dehydratase (FRDX) (MECDPDH3_syn)
   2-C-methyl-D-erythritol 2,4-cyclodiphosphate + 2 Reduced ferredoxin + H+ → 2 Oxidized ferredoxin + 1-hydroxy-2-methyl-2-(E)-butenyl 4-diphosphate + H2O  (cytosol)
   Genes: k141_34_126

18. NADH peroxidase (NADHPO), EC 1.11.1.1
   Hydrogen peroxide + H+ + NADH → 2 H2O + NAD+  (cytosol)
   Genes: k141_34_120 and k141_34_121

19. NADH oxidase (NOX), EC 1.6.3.1, 1.6.3.3
   H+ + NADH + O2 → Hydrogen peroxide + NAD+  (cytosol)
   Genes: k141_69_4

20. PDC
   2-(alpha-Hydroxyethyl)thiamine diphosphate ⇌ Acetaldehyde + Thiamine diphosphate  (cytosol)

21. Pyruvate acetaldehydetransferase (decarboxylating) (ACLSa_1)
   2 H+ + Pyruvate + Thiamine diphosphate → 2-(alpha-Hydroxyethyl)thiamine diphosphate + CO2  (cytosol)
   Genes: k141_65_30

22. 2-aceto-2-hydroxybutanoate synthase (ACHBS2)
   2-(alpha-Hydroxyethyl)thiamine diphosphate + 2-Oxobutanoate → (S)-2-Aceto-2-hydroxybutanoate + H+ + Thiamine diphosphate  (cytosol)
   Genes: k141_65_30

23. Acetolactate synthase (ACLSb_1)
   2-(alpha-Hydroxyethyl)thiamine diphosphate + Pyruvate → (S)-2-Acetolactate + H+ + Thiamine diphosphate  (cytosol)
   Genes: k141_65_30

24. Phosphonate hydrogenase (periplasm) (PPTHpp)
   H2O + Phosphonate → Hydrogen + Phosphate  (periplasm)
   Genes: k141_41_44

25. Prenyl transferase (PREN)
   Farnesyl diphosphate + 4 Isopentenyl diphosphate → All-trans-Heptaprenyl diphosphate + 4 Diphosphate  (cytosol)
   Genes: k141_19_297

26. Urease (UREA_1)
   H2O + Urea → CO2 + 2 Ammonia  (cytosol)

27. Anthranilate synthase (NH3) (ANSN)
   Chorismate + Ammonia → Anthranilate + H2O + Pyruvate  (cytosol)

28. L-alanine dehydrogenase (ALAD_L2)
   2 H+ + NADH + Ammonia + Pyruvate → L-Alanine + H2O + NAD+  (cytosol)
   Genes: k141_53_228